One subsystem of metaCycRxns (SysBioChalmers/RAVEN), a genome-scale metabolic model of an organism or community that the file does not name: 8 reactions.

- UDP-glucose + 3,4',5,7-Tetrahydroxyflavone => Kaempferol 3-O-glucoside + H+ + UDP. UDPglucose:flavonol 3-O-D-glucosyltransferase (EC 2.4.1.91), no gene assigned.
- Kaempferol 3-O-glucoside + Feruloyl-CoA + H+ => CoA + kaempferol 3-O-(6"-O-feruloyl)-glucoside. kaempferol 3-glucoside 6"-O-feruloyltransferase, no gene assigned. PMID 15752358.
- kaempferol 3-O-(6"-O-feruloyl)-glucoside + 4-Coumaroyl-CoA => CoA + kaempferol 3-O-(3"-O-4-coumaroyl, 6"-O-feruloyl)-glucoside. kaempferol 3-(6"-O-feruloyl)-glucoside 3"-coumaroyltransferase, no gene assigned. PMID 15752358.
- Kaempferol 3-O-glucoside + 4-Coumaroyl-CoA + H+ => CoA + Tribuloside. kaempferol 3-glucoside 6"-O-coumaroyltransferase, no gene assigned. PMID 15752358.
- Tribuloside + 4-Coumaroyl-CoA => CoA + kaempferol 3-O-(4"-O-4-coumaroyl)-glucoside. kaempferol 3-glucoside-(6"-O-coumaroyl)-glucoside 4"-coumaroyltransferase, no gene assigned. PMID 15752358.
- Tribuloside + 4-Coumaroyl-CoA => CoA + kaempferol 3-O-(3",6"-O-di-4-coumaroyl)-glucoside. kaempferol 3-(6"-O-p-coumaroyl)-glucoside 3"-coumaroyltransferase, no gene assigned. PMID 15752358.
- Kaempferol 3-O-glucoside + 4-Coumaroyl-CoA + H+ => CoA + kaempferol 3-O-(3"-O-4-coumaroyl)-glucoside. kaempferol 3-glucoside 3"-O-coumaroyltransferase, no gene assigned. PMID 15752358.
- Kaempferol 3-O-glucoside + 4-Coumaroyl-CoA + H+ => CoA + kaempferol 3-O-(4"-O-p-coumaroyl)-glucoside. kaempferol 3-glucoside 4"-O-coumaroyltransferase, no gene assigned. PMID 15752358.

Subsystem: flavonol acylglucoside biosynthesis I - kaempferol derivatives